One subsystem of Path2Models BMID000000141405, a genome-scale metabolic model of Acinetobacter baumannii (strain AYE): 24 reactions and 49 genes.
The model assigns no subsystems; reactions are grouped by the KEGG pathway of their KEGG reaction, so a group may be only a fragment of its pathway. Arrows are two-way because the pipeline did not curate directions.

reaction | equation | compartment | EC | gene rule | PMID
10-Formyltetrahydrofolate:L-methionyl-tRNA N-formyltransferase | (6S)-5,6,7,8-tetrahydrofolate + N-formylmethionyl-tRNA(fMet) <=> 10-formyltetrahydrofolate(2-) + Met-tRNA(Met) | intracellular | 2.1.2.9 | ABAYE0022 | -
L-Methionine:tRNAMet ligase (AMP-forming) | H(+) + diphosphate(3-) + AMP + Met-tRNA(Met) <=> ATP + L-methionine zwitterion + tRNA(Met) | intracellular | 6.1.1.10 | ABAYE3031 or MetaCyc_GJXF_2927_MONOMER | -
L-Cysteine:tRNA(Cys) ligase (AMP-forming) | H(+) + ATP + L-cysteine zwitterion + tRNA(Cys) <=> diphosphate(3-) + AMP + L-cysteinyl-tRNA(Cys) | intracellular | 6.1.1.16 | ABAYE2493 or MetaCyc_GJXF_2399_MONOMER | -
L-glutamate:tRNA(Glu) ligase (AMP-forming) | ATP + L-glutamate + tRNA(Glu) <=> diphosphate(3-) + AMP + L-glutamyl-tRNA(Glu) | intracellular | 6.1.1.17, 6.1.1.24 | ABAYE0277 or MetaCyc_GJXF_279_MONOMER or MetaCyc_GJXF_3406_MONOMER | -
Glu-tRNA(Gln):L-glutamine amido-ligase(ADP-forming) | H2O + ATP + L-glutamine zwitterion + L-glutamyl-tRNA(Glu) <=> 2 H(+) + ADP + L-glutamate + Gln-tRNA(Gln) + phosphate | intracellular | 6.3.5.7 | ABAYE0697 or ABAYE0698 or ABAYE0699 | -
L-Glutamine:tRNA(Gln) ligase (AMP-forming) | H(+) + diphosphate(3-) + AMP + Gln-tRNA(Gln) <=> ATP + L-glutamine zwitterion + tRNA(Gln) | intracellular | 6.1.1.18 | ABAYE1455 or MetaCyc_GJXF_1420_MONOMER | -
Asp-tRNA(Asn):L-glutamine amido-ligase (ADP-forming) | H2O + ATP + L-glutamine zwitterion + L-aspartyl-tRNA(Asn) <=> 2 H(+) + ADP + L-glutamate + Asn-tRNA(Asn) + phosphate | intracellular | 6.3.5.6 | ABAYE0697 or ABAYE0698 or ABAYE0699 | -
L-Asparagine:tRNA(Asn) ligase (AMP-forming) | H(+) + diphosphate(3-) + AMP + Asn-tRNA(Asn) <=> L-asparagine zwitterion + ATP + tRNA(Asn) | intracellular | 6.1.1.22 | - | -
L-Isoleucine:tRNA(Ile) ligase (AMP-forming) | H(+) + diphosphate(3-) + AMP + L-isoleucyl-tRNA(Ile) <=> L-isoleucine zwitterion + ATP + tRNA(Ile) | intracellular | 6.1.1.5 | ABAYE3852 or MetaCyc_GJXF_3712_MONOMER | -
L-Histidine:tRNA(His) ligase (AMP-forming) | H(+) + diphosphate(3-) + AMP + L-histidyl-tRNA(His) <=> L-histidine zwitterion + ATP + tRNA(His) | intracellular | 6.1.1.21 | ABAYE3262 or MetaCyc_GJXF_3148_MONOMER | -
L-Phenylalanine:tRNA(Ala) ligase (AMP-forming) | H(+) + diphosphate(3-) + AMP + L-phenylalanyl-tRNA(Phe) <=> ATP + tRNA(Phe) + L-phenylalanine | intracellular | 6.1.1.20 | ABAYE3159 or ABAYE3160 or MetaCyc_GJXF_3053_MONOMER or MetaCyc_GJXF_3054_MONOMER | -
L-Arginine:tRNA(Arg) ligase (AMP-forming) | 2 H(+) + diphosphate(3-) + AMP + Arg-tRNA(Arg) <=> ATP + L-argininium(1+) + tRNA(Arg) | intracellular | 6.1.1.19 | ABAYE3732 or MetaCyc_GJXF_3596_MONOMER | -
glycine:tRNA(Gly) ligase (AMP-forming) | H(+) + diphosphate(3-) + AMP + glycyl-tRNA(Gly) <=> glycine + ATP + tRNA(Gly) | intracellular | 6.1.1.14 | ABAYE0367 or ABAYE0368 or MetaCyc_GJXF_365_MONOMER or MetaCyc_GJXF_366_MONOMER | -
L-Aspartate:tRNA(Asp) ligase (AMP-forming) | ATP + L-aspartate(1-) + tRNA(Asp) <=> diphosphate(3-) + AMP + L-aspartyl-tRNA(Asn) | intracellular | 6.1.1.12, 6.1.1.23 | ABAYE0588 or MetaCyc_GJXF_593_MONOMER | -
L-Serine:tRNA(Ser) ligase (AMP-forming) | H(+) + diphosphate(3-) + AMP + L-seryl-tRNA(Ser) <=> ATP + L-serine + tRNA(Ser) | intracellular | 6.1.1.11 | ABAYE0757 or MetaCyc_GJXF_761_MONOMER | -
L-serine:tRNASec ligase (AMP-forming) | H(+) + ATP + L-serine + tRNA(Sec) <=> diphosphate(3-) + AMP + L-seryl-tRNA(Sec) | intracellular | 6.1.1.11 | ABAYE0757 or MetaCyc_GJXF_761_MONOMER | -
L-Valine:tRNAVal ligase (AMP-forming) | H(+) + diphosphate(3-) + AMP + L-valyl-tRNA(Val) <=> L-valine zwitterion + ATP + tRNA(Val) | intracellular | 6.1.1.9 | ABAYE0740 or MetaCyc_GJXF_745_MONOMER | -
L-Alanine:tRNA(Ala) ligase (AMP-forming) | H(+) + diphosphate(3-) + AMP + Ala-tRNA(Ala) <=> ATP + L-alanine zwitterion + tRNA(Ala) | intracellular | 6.1.1.7 | ABAYE2595 or MetaCyc_GJXF_2497_MONOMER | -
L-Lysine:tRNALys ligase (AMP-forming) | H(+) + ATP + L-lysinium(1+) + MNXM95609 <=> diphosphate(3-) + AMP + L-lysyl-tRNA(Lys) | intracellular | 6.1.1.6 | ABAYE0854 or ABAYE2794 or MetaCyc_GJXF_854_MONOMER or MetaCyc_GJXF_2691_MONOMER | -
L-Leucine:tRNA(Leu) ligase (AMP-forming) | H(+) + diphosphate(3-) + AMP + Leu-tRNA(Leu) <=> L-leucine zwitterion + ATP + tRNA(Leu) | intracellular | 6.1.1.4 | ABAYE3244 or MetaCyc_GJXF_3131_MONOMER | -
L-Threonine:tRNA(Thr) ligase (AMP-forming) | H(+) + diphosphate(3-) + AMP + L-threonyl-tRNA(Thr) <=> L-threonine zwitterion + ATP + tRNA(Thr) | intracellular | 6.1.1.3 | ABAYE3169 or MetaCyc_GJXF_3063_MONOMER | -
L-Tryptophan -tRNA(Trp) ligase (AMP-forming) | H(+) + diphosphate(3-) + AMP + L-tryptophyl-tRNA(Trp) <=> ATP + tRNA(Trp) + L-tryptophan zwitterion | intracellular | 6.1.1.2 | ABAYE0788 or MetaCyc_GJXF_787_MONOMER | -
L-Tyrosine:tRNA(Tyr) ligase (AMP-forming) | H(+) + diphosphate(3-) + AMP + L-tyrosyl-tRNA(Tyr) <=> ATP + L-tyrosine zwitterion + tRNA(Tyr) | intracellular | 6.1.1.1 | ABAYE0014 or MetaCyc_GJXF_14_MONOMER | -
L-proline:tRNA(Pro) ligase (AMP-forming) | H(+) + diphosphate(3-) + AMP + L-prolyl-tRNA(Pro) <=> L-proline + ATP + tRNA(Pro) | intracellular | 6.1.1.15 | ABAYE0663 or MetaCyc_GJXF_666_MONOMER | -

Genes: ABAYE0022, ABAYE0277, MetaCyc_GJXF_279_MONOMER, MetaCyc_GJXF_3406_MONOMER, ABAYE3852, MetaCyc_GJXF_3712_MONOMER, ABAYE3262, MetaCyc_GJXF_3148_MONOMER, ABAYE3159, ABAYE3160, MetaCyc_GJXF_3053_MONOMER, MetaCyc_GJXF_3054_MONOMER, ABAYE3732, MetaCyc_GJXF_3596_MONOMER, ABAYE1455, MetaCyc_GJXF_1420_MONOMER, ABAYE2493, MetaCyc_GJXF_2399_MONOMER, ABAYE0367, ABAYE0368, MetaCyc_GJXF_365_MONOMER, MetaCyc_GJXF_366_MONOMER, ABAYE0588, MetaCyc_GJXF_593_MONOMER, ABAYE0757, MetaCyc_GJXF_761_MONOMER, ABAYE3031, MetaCyc_GJXF_2927_MONOMER, ABAYE0740, MetaCyc_GJXF_745_MONOMER, ABAYE2595, MetaCyc_GJXF_2497_MONOMER, ABAYE0854, ABAYE2794, MetaCyc_GJXF_854_MONOMER, MetaCyc_GJXF_2691_MONOMER, ABAYE3244, MetaCyc_GJXF_3131_MONOMER, ABAYE3169, MetaCyc_GJXF_3063_MONOMER, ABAYE0788, MetaCyc_GJXF_787_MONOMER, ABAYE0014, MetaCyc_GJXF_14_MONOMER, ABAYE0663, MetaCyc_GJXF_666_MONOMER, ABAYE0697, ABAYE0698, ABAYE0699

Subsystem: Aminoacyl-tRNA biosynthesis